Pathway: Non-homologous end-joining - Peribacillus sp. S4
KEGG pathway pers03450
Organism: Peribacillus sp. S4 (Prokaryotes > Bacteria > Bacilli > Peribacillus)
Derived from the reference map by orthology, which does not show that the pathway is active here.
Only part of this genome's gene assignments is listed here.
Class: Genetic Information Processing > Replication and repair

Genes:
  ACJ9PY_14840: Ku protein [K10979]
